Lipopolysaccharide biosynthesis in Anaerolinea thermophila (strain DSM 14523 / JCM 11388 / NBRC 100420 / UNI-1)
Subsystem of Path2Models BMID000000140949, a genome-scale metabolic model of Anaerolinea thermophila (strain DSM 14523 / JCM 11388 / NBRC 100420 / UNI-1). It holds 6 reactions and 5 genes.
The model assigns no subsystems; reactions are grouped by the KEGG pathway of their KEGG reaction, so a group may be only a fragment of its pathway. Arrows are two-way because the pipeline did not curate directions.

reaction | equation | compartment | EC | gene rule | PMID
D-glycero-beta-D-manno-heptose-7-phosphate aldose-ketose-isomerase | sedoheptulose 7-phosphate(2-) ⇌ D-glycero-beta-D-manno-heptose 7-phosphate | intracellular | 5.3.1.28 | ANT_15770 | -
D-glycero-beta-D-manno-heptose 1,7-bisphosphate 7-phosphohydrolase | D-glycero-beta-D-manno-heptose 1,7-bisphosphate + H2O ⇌ D-glycero-beta-D-manno-heptose 1-phosphate + phosphate | intracellular | 3.1.3.82 | ANT_20000 or MetaCyc_GH0F_2040_MONOMER | -
R05146 | (KDO)2-(lauroyl)-lipid IVA + holo-[acyl-carrier protein] ⇌ a dodecanoyl-[acp] + (KDO)2-lipid IVA | intracellular | 2.3.1.- | ANT_27210 | -
ATP:D-glycero-alpha-D-manno-heptose 7-phosphate 1-phosphotransferase | H(+) + D-glycero-alpha-D-manno-heptose 1,7-bisphosphate + ADP ⇌ ATP + D-glycero-alpha-D-manno-heptose 7-phosphate | intracellular | 2.7.1.168 | ANT_19990 | -
D-glycero-alpha-D-manno-heptose 7-phosphate aldose-ketose-isomerase | sedoheptulose 7-phosphate(2-) ⇌ D-glycero-alpha-D-manno-heptose 7-phosphate | intracellular | 5.3.1.28 | ANT_15770 | -
D-glycero-alpha-D-manno-heptose 1,7-bisphosphate 7-phosphohydrolase | H2O + D-glycero-alpha-D-manno-heptose 1,7-bisphosphate ⇌ D-glycero-alpha-D-manno-heptose 1-phosphate + phosphate | intracellular | 3.1.3.83 | ANT_20000 | -